One subsystem of Path2Models BMID000000141215, a genome-scale metabolic model of Acetobacter pasteurianus IFO 3283-26: 42 reactions and 13 genes.
The model assigns no subsystems; reactions are grouped by the KEGG pathway of their KEGG reaction, so a group may be only a fragment of its pathway. Arrows are two-way because the pipeline did not curate directions.

1. Hexadecanoyl-[acyl-carrier protein]:malonyl-CoA C-acyltransferase(decarboxylating, oxoacyl- and enoyl-reducing), EC 1.3.1.9, 2.3.1.86
   H(+) + NADH(2-) + trans-Hexadec-2-enoyl-[acp] <=> NAD(+) + palmitoyl-[acyl-carrier protein]  (intracellular)
   Genes: APA26_11280 or APA26_11520

2. R07762, EC 2.3.1.179, 2.3.1.199, 2.3.1.41
   CO(2) + 3-Oxostearoyl-[acp] + holo-[acyl-carrier protein] <=> carboxyacetyl-[acyl-carrier protein] + palmitoyl-[acyl-carrier protein]  (intracellular)
   Genes: APA26_11730

3. Hexadecanoyl-[acyl-carrier protein:malonyl-CoA C-acyltransferase(decarboxylating, oxoacyl- and enoyl-reducing and thioester-hydrolysing), EC 1.3.1.10, 2.3.1.85
   H(+) + trans-Hexadec-2-enoyl-[acp] + NADPH <=> NADP(+) + palmitoyl-[acyl-carrier protein]  (intracellular)
   Genes: APA26_11280 or APA26_11520

4. R07763, EC 1.1.1.100
   H(+) + 3-Oxostearoyl-[acp] + NADPH <=> 3-Hydroxyoctadecanoyl-[acp] + NADP(+)  (intracellular)
   Genes: APA26_11750 or APA26_22030

5. R07764, EC 4.2.1.134
   H2O + (2E)-Octadecenoyl-[acp] <=> 3-Hydroxyoctadecanoyl-[acp]  (intracellular)
   Genes: APA26_06590

6. (3R)-3-Hydroxypalmitoyl-[acyl-carrier-protein]:NADP+ oxidoreductase, EC 1.1.1.100, 2.3.1.85, 2.3.1.86
   H(+) + 3-oxopalmitoyl-[acyl-carrier protein] + NADPH <=> (3R)-3-Hydroxypalmitoyl-[acyl-carrier protein] + NADP(+)  (intracellular)
   Genes: APA26_11750 or APA26_22030

7. (3R)-3-Hydroxypalmitoyl-[acyl-carrier-protein] hydro-lyase, EC 2.3.1.85, 2.3.1.86, 4.2.1.59, 4.2.1.61
   H2O + trans-Hexadec-2-enoyl-[acp] <=> (3R)-3-Hydroxypalmitoyl-[acyl-carrier protein]  (intracellular)
   Genes: APA26_06590

8. (3R)-3-Hydroxytetradecanoyl-[acyl-carrier-protein]:NADP+ oxidoreductase, EC 1.1.1.100, 2.3.1.85, 2.3.1.86
   H(+) + 3-Oxotetradecanoyl-[acp] + NADPH <=> (3R)-3-Hydroxytetradecanoyl-[acyl-carrier protein] + NADP(+)  (intracellular)
   Genes: APA26_11750 or APA26_22030

9. (3R)-3-Hydroxypalmitoyl-[acyl-carrier-protein] hydro-lyase, EC 2.3.1.85, 2.3.1.86, 4.2.1.59, 4.2.1.61
   H2O + trans-Tetradec-2-enoyl-[acp] <=> (3R)-3-Hydroxytetradecanoyl-[acyl-carrier protein]  (intracellular)
   Genes: APA26_06590

10. (3R)-3-Hydroxydodecanoyl-[acyl-carrier-protein]:NADP+ oxidoreductase, EC 1.1.1.100, 2.3.1.85, 2.3.1.86
   H(+) + 3-Oxododecanoyl-[acp] + NADPH <=> (R)-3-Hydroxydodecanoyl-[acp] + NADP(+)  (intracellular)
   Genes: APA26_11750 or APA26_22030

11. (3R)-3-Hydroxybutanoyl-[acyl-carrier-protein] hydro-lyase, EC 2.3.1.85, 2.3.1.86, 4.2.1.58, 4.2.1.59, 4.2.1.60, 4.2.1.61
   H2O + trans-Dodec-2-enoyl-[acp] <=> (R)-3-Hydroxydodecanoyl-[acp]  (intracellular)
   Genes: APA26_06590

12. (3R)-3-Hydroxydecanoyl-[acyl-carrier-protein]:NADP+ oxidoreductase, EC 1.1.1.100, 2.3.1.85, 2.3.1.86
   H(+) + 3-Oxodecanoyl-[acp] + NADPH <=> (3R)-3-Hydroxydecanoyl-[acyl-carrier protein] + NADP(+)  (intracellular)
   Genes: APA26_11750 or APA26_22030

13. (3R)-3-Hydroxybutanoyl-[acyl-carrier-protein] hydro-lyase, EC 2.3.1.85, 2.3.1.86, 4.2.1.58, 4.2.1.59, 4.2.1.60, 4.2.1.61
   H2O + trans-Dec-2-enoyl-[acp] <=> (3R)-3-Hydroxydecanoyl-[acyl-carrier protein]  (intracellular)
   Genes: APA26_06590

14. (3R)-3-Hydroxyoctanoyl-[acyl-carrier-protein]:NADP+ oxidoreductase, EC 1.1.1.100, 2.3.1.85, 2.3.1.86
   H(+) + 3-Oxooctanoyl-[acp] + NADPH <=> (3R)-3-Hydroxyoctanoyl-[acyl-carrier protein] + NADP(+)  (intracellular)
   Genes: APA26_11750 or APA26_22030

15. (3R)-3-Hydroxybutanoyl-[acyl-carrier-protein] hydro-lyase, EC 2.3.1.85, 2.3.1.86, 4.2.1.58, 4.2.1.59, 4.2.1.61
   H2O + trans-Oct-2-enoyl-[acp] <=> (3R)-3-Hydroxyoctanoyl-[acyl-carrier protein]  (intracellular)
   Genes: APA26_06590

16. (3R)-3-Hydroxyhexanoyl-[acyl-carrier-protein]:NADP+ oxidoreductase, EC 1.1.1.100, 2.3.1.85, 2.3.1.86
   H(+) + 3-Oxohexanoyl-[acp] + NADPH <=> (R)-3-Hydroxyhexanoyl-[acp] + NADP(+)  (intracellular)
   Genes: APA26_11750 or APA26_22030

17. (3R)-3-Hydroxybutanoyl-[acyl-carrier-protein] hydro-lyase, EC 2.3.1.85, 2.3.1.86, 4.2.1.58, 4.2.1.59
   H2O + trans-Hex-2-enoyl-[acp] <=> (R)-3-Hydroxyhexanoyl-[acp]  (intracellular)
   Genes: APA26_06590

18. (3R)-3-Hydroxybutanoyl-[acyl-carrier protein]:NADP+ oxidoreductase, EC 1.1.1.100, 2.3.1.85, 2.3.1.86
   H(+) + acetoacetyl-[acyl-carrier protein] + NADPH <=> NADP(+) + (3R)-3-Hydroxybutanoyl-[acyl-carrier protein]  (intracellular)
   Genes: APA26_11750 or APA26_22030

19. (3R)-3-Hydroxybutanoyl-[acyl-carrier-protein] hydro-lyase, EC 4.2.1.58, 4.2.1.59
   H2O + But-2-enoyl-[acyl-carrier protein] <=> (3R)-3-Hydroxybutanoyl-[acyl-carrier protein]  (intracellular)
   Genes: APA26_06590

20. Tetradecanoyl-[acyl-carrier protein]:malonyl-CoA C-acyltransferase(decarboxylating, oxoacyl- and enoyl-reducing and thioester-hydrolysing), EC 1.3.1.10, 2.3.1.85
   H(+) + trans-Tetradec-2-enoyl-[acp] + NADPH <=> NADP(+) + myristoyl-[acyl-carrier protein]  (intracellular)
   Genes: APA26_11280 or APA26_11520

21. Tetradecanoyl-[acyl-carrier protein]:malonyl-CoA C-acyltransferase(decarboxylating, oxoacyl- and enoyl-reducing), EC 1.3.1.9, 2.3.1.86
   H(+) + NADH(2-) + trans-Tetradec-2-enoyl-[acp] <=> myristoyl-[acyl-carrier protein] + NAD(+)  (intracellular)
   Genes: APA26_11280 or APA26_11520

22. Tetradecanoyl-[acyl-carrier protein]:malonyl-[acyl-carrier-protein] C-acyltransferase (decarboxylating), EC 2.3.1.179, 2.3.1.180, 2.3.1.41, 2.3.1.85, 2.3.1.86
   CO(2) + 3-oxopalmitoyl-[acyl-carrier protein] + holo-[acyl-carrier protein] <=> carboxyacetyl-[acyl-carrier protein] + myristoyl-[acyl-carrier protein]  (intracellular)
   Genes: APA26_11730

23. Acyl-[acyl-carrier-protein]:malonyl-[acyl-carrier-protein] C-acyltransferase (decarboxylating), EC 2.3.1.179, 2.3.1.180, 2.3.1.41, 2.3.1.85, 2.3.1.86
   acetyl-[acyl-carrier protein] + carboxyacetyl-[acyl-carrier protein] <=> acetoacetyl-[acyl-carrier protein] + CO(2) + holo-[acyl-carrier protein]  (intracellular)
   Genes: APA26_17000 or APA26_11730

24. acetyl-CoA:[acyl-carrier-protein] S-acetyltransferase, EC 2.3.1.179, 2.3.1.180, 2.3.1.38, 2.3.1.41, 2.3.1.85, 2.3.1.86
   CoA + acetyl-[acyl-carrier protein] <=> acetyl-CoA(4-) + holo-[acyl-carrier protein]  (intracellular)
   Genes: APA26_17000

25. dodecanoyl-[acyl-carrier-protein]:malonyl-[acyl-carrier-protein] C-acyltransferase (decarboxylating), EC 2.3.1.179, 2.3.1.180, 2.3.1.41, 2.3.1.85, 2.3.1.86
   CO(2) + 3-Oxotetradecanoyl-[acp] + holo-[acyl-carrier protein] <=> carboxyacetyl-[acyl-carrier protein] + a dodecanoyl-[acp]  (intracellular)
   Genes: APA26_11730

26. Dodecanoyl-[acyl-carrier protein]:malonyl-CoA C-acyltransferase(decarboxylating, oxoacyl- and enoyl-reducing), EC 1.3.1.9, 2.3.1.86
   H(+) + NADH(2-) + trans-Dodec-2-enoyl-[acp] <=> a dodecanoyl-[acp] + NAD(+)  (intracellular)
   Genes: APA26_11280 or APA26_11520

27. Dodecanoyl-[acyl-carrier protein]: malonyl-CoA C-acyltransferase(decarboxylating, oxoacyl- and enoyl-reducing and thioester-hydrolysing), EC 1.3.1.10, 2.3.1.85
   H(+) + trans-Dodec-2-enoyl-[acp] + NADPH <=> NADP(+) + a dodecanoyl-[acp]  (intracellular)
   Genes: APA26_11280 or APA26_11520

28. Decanoyl-[acyl-carrier protein]:malonyl-CoA C-acyltransferase(decarboxylating, oxoacyl- and enoyl-reducing and thioester-hydrolysing), EC 1.3.1.10, 2.3.1.85
   H(+) + trans-Dec-2-enoyl-[acp] + NADPH <=> decanoyl-[acyl-carrier protein] + NADP(+)  (intracellular)
   Genes: APA26_11280 or APA26_11520

29. Decanoyl-[acyl-carrier protein]:malonyl-CoA C-acyltransferase(decarboxylating, oxoacyl- and enoyl-reducing), EC 1.3.1.9, 2.3.1.86
   H(+) + NADH(2-) + trans-Dec-2-enoyl-[acp] <=> decanoyl-[acyl-carrier protein] + NAD(+)  (intracellular)
   Genes: APA26_11280 or APA26_11520

30. Decanoyl-[acyl-carrier protein]:malonyl-[acyl-carrier-protein] C-acyltransferase (decarboxylating), EC 2.3.1.179, 2.3.1.180, 2.3.1.41, 2.3.1.85, 2.3.1.86
   CO(2) + 3-Oxododecanoyl-[acp] + holo-[acyl-carrier protein] <=> decanoyl-[acyl-carrier protein] + carboxyacetyl-[acyl-carrier protein]  (intracellular)
   Genes: APA26_11730

31. Octanoyl-[acyl-carrier protein]:malonyl-[acyl-carrier-protein] C-acyltransferase (decarboxylating), EC 2.3.1.179, 2.3.1.180, 2.3.1.41, 2.3.1.85, 2.3.1.86
   CO(2) + 3-Oxodecanoyl-[acp] + holo-[acyl-carrier protein] <=> carboxyacetyl-[acyl-carrier protein] + octanoyl-[acyl-carrier protein]  (intracellular)
   Genes: APA26_11730

32. hexanoyl-[acyl-carrier protein]:malonyl-[acyl-carrier-protein] C-acyltransferase (decarboxylating), EC 2.3.1.179, 2.3.1.180, 2.3.1.41, 2.3.1.85, 2.3.1.86
   CO(2) + 3-Oxooctanoyl-[acp] + holo-[acyl-carrier protein] <=> carboxyacetyl-[acyl-carrier protein] + Hexanoyl-[acp]  (intracellular)
   Genes: APA26_11730

33. Hexanoyl-[acyl-carrier protein]:malonyl-CoA C-acyltransferase(decarboxylating, oxoacyl- and enoyl-reducing), EC 1.3.1.9, 2.3.1.86
   H(+) + NADH(2-) + trans-Hex-2-enoyl-[acp] <=> Hexanoyl-[acp] + NAD(+)  (intracellular)
   Genes: APA26_11280 or APA26_11520

34. Hexanoyl-[acyl-carrier protein]:oxoacyl- and enoyl-reducing and thioester-hydrolysing), EC 1.3.1.10, 2.3.1.85
   H(+) + trans-Hex-2-enoyl-[acp] + NADPH <=> Hexanoyl-[acp] + NADP(+)  (intracellular)
   Genes: APA26_11280 or APA26_11520

35. Octanoyl-[acyl-carrier protein]:malonyl-CoA C-acyltransferase(decarboxylating, oxoacyl- and enoyl-reducing and thioester-hydrolysing), EC 1.3.1.10, 2.3.1.85
   H(+) + trans-Oct-2-enoyl-[acp] + NADPH <=> NADP(+) + octanoyl-[acyl-carrier protein]  (intracellular)
   Genes: APA26_11280 or APA26_11520

36. Butyryl-[acyl-carrier protein]:malonyl-CoA C-acyltransferase(decarboxylating, oxoacyl- and enoyl-reducing and thioester-hydrolysing), EC 1.3.1.10
   H(+) + But-2-enoyl-[acyl-carrier protein] + NADPH <=> Butyryl-[acp] + NADP(+)  (intracellular)
   Genes: APA26_11280 or APA26_11520

37. Butyryl-[acyl-carrier protein]:malonyl-CoA C-acyltransferase(decarboxylating, oxoacyl- and enoyl-reducing), EC 1.3.1.9, 2.3.1.86
   H(+) + NADH(2-) + But-2-enoyl-[acyl-carrier protein] <=> Butyryl-[acp] + NAD(+)  (intracellular)
   Genes: APA26_11280 or APA26_11520

38. butyryl-[acyl-carrier protein]:malonyl-[acyl-carrier-protein] C-acyltransferase (decarboxylating), EC 2.3.1.179, 2.3.1.180, 2.3.1.41, 2.3.1.85, 2.3.1.86
   CO(2) + 3-Oxohexanoyl-[acp] + holo-[acyl-carrier protein] <=> carboxyacetyl-[acyl-carrier protein] + Butyryl-[acp]  (intracellular)
   Genes: APA26_11730

39. Malonyl-CoA:[acyl-carrier-protein] S-malonyltransferase, EC 2.3.1.0, 2.3.1.39, 2.3.1.85, 2.3.1.86
   CoA + carboxyacetyl-[acyl-carrier protein] <=> malonyl-CoA(5-) + holo-[acyl-carrier protein]  (intracellular)
   Genes: APA26_11760

40. Acetyl-CoA:carbon-dioxide ligase (ADP-forming), EC 6.4.1.2
   H(+) + malonyl-CoA(5-) + ADP + phosphate <=> acetyl-CoA(4-) + ATP + bicarbonate  (intracellular)
   Genes: APA26_07900 or APA26_20730 or APA26_25200 or APA26_25210 or APA26_26080

41. Octanoyl-[acyl-carrier protein]:malonyl-CoA C-acyltransferase(decarboxylating, oxoacyl- and enoyl-reducing), EC 1.3.1.9, 2.3.1.86
   H(+) + NADH(2-) + trans-Oct-2-enoyl-[acp] <=> NAD(+) + octanoyl-[acyl-carrier protein]  (intracellular)
   Genes: APA26_11280 or APA26_11520

42. R07765, EC 1.3.1.93
   H(+) + NADH(2-) + (2E)-Octadecenoyl-[acp] <=> Octadecanoyl-[acyl-carrier protein] + NAD(+)  (intracellular)
   Genes: APA26_11520 or APA26_11280

Genes: APA26_11280, APA26_11520, APA26_06590, APA26_11730, APA26_11750, APA26_22030, APA26_17000, APA26_11760, APA26_07900, APA26_20730, APA26_25200, APA26_25210, APA26_26080

Subsystem: Fatty acid biosynthesis